Homologous recombination - Cronobacter sakazakii ATCC 29544
KEGG pathway csj03440
Organism: Cronobacter sakazakii ATCC 29544 (Prokaryotes > Bacteria > Enterobacteria > Cronobacter)
Derived from the reference map by orthology, which does not show that the pathway is active here.
Class: Genetic Information Processing > Replication and repair

Genes
- CSK29544_01701: ssDNA exonuclease [K07462; EC 3.1.-.-]
- CSK29544_02094: single-stranded DNA-binding protein [K03111]
- CSK29544_01388: single-stranded DNA-binding protein [K03111]
- CSK29544_00908: recombinase F [K03629]
- CSK29544_01904: DNA repair protein RecO [K03584]
- CSK29544_04079: recombination protein RecR [K06187]
- CSK29544_01814: recombinase RecA [K03553]
- CSK29544_00969: DNA polymerase I [K02335; EC 2.7.7.7]
- CSK29544_02689: holliday junction ATP-dependent DNA helicase RuvA [K03550]
- CSK29544_02690: holliday junction ATP-dependent DNA helicase RuvB [K03551; EC 5.6.2.4]
- CSK29544_02688: holliday junction resolvase [K01159; EC 3.1.21.10]
- CSK29544_01005: ATP-dependent DNA helicase RecG [K03655; EC 5.6.2.4]
- CSK29544_01746: exodeoxyribonuclease V subunit beta [K03582; EC 3.1.11.5]
- CSK29544_01744: exodeoxyribonuclease V subunit gamma [K03583; EC 3.1.11.5]
- CSK29544_01747: exodeoxyribonuclease V subunit alpha [K03581; EC 3.1.11.5]
- CSK29544_00084: DNA polymerase III subunit alpha [K02337; EC 2.7.7.7]
- CSK29544_00909: DNA polymerase III subunit beta [K02338; EC 2.7.7.7]
- CSK29544_04086: DNA polymerase III subunits gamma and tau [K02343; EC 2.7.7.7]
- CSK29544_03975: DNA polymerase III subunit delta [K02340; EC 2.7.7.7]
- CSK29544_03594: DNA polymerase III delta' subunit [K02341; EC 2.7.7.7]
- CSK29544_00057: DNA polymerase III epsilon subunit [K02342; EC 2.7.7.7]
- CSK29544_02708: DNA polymerase III subunit theta [K02345; EC 2.7.7.7]
- CSK29544_00395: DNA polymerase III subunit chi [K02339; EC 2.7.7.7]
- CSK29544_00314: DNA polymerase III psi subunit [K02344; EC 2.7.7.7]
- CSK29544_00774: primosome assembly protein [K04066; EC 5.6.2.4]
- CSK29544_01471: primosomal replication protein N [K02686]
- CSK29544_04089: primosomal replication protein N prime prime [K04067]
- CSK29544_03001: hypothetical protein [K02317]
- CSK29544_00327: primosomal protein DnaI [K02317]
